NT5003 (franciscozorrilla/melanie_screen_GEMs): Cofactor and Prosthetic Group Biosynthesis
Organism: an organism or community that the file does not name
128 reactions and 99 genes.
The model file names no subsystems; reactions are grouped by the subsystem or pathway that their identifiers have in BiGG, VMH, KEGG or MetaCyc, so a group may be only a fragment of its pathway.

1. 4-amino-4-deoxychorismate synthase, EC 2.6.1.85
   Chorismate + L-Glutamine → 4-amino-4-deoxychorismate + L-Glutamate  (cytosol)
   Genes: NZ_CP069563_1_132 or NZ_CP069563_1_555 or (NZ_CP069563_1_132 and NZ_CP069563_1_555)

2. 4-aminobenzoate synthase, EC 4.1.3.38
   4-amino-4-deoxychorismate → 4-Aminobenzoate + H+ + Pyruvate  (cytosol)
   Genes: NZ_CP069563_1_1360

3. Dihydropteroate synthase, EC 2.5.1.15
   4-Aminobenzoate + 6-hydroxymethyl-dihydropterin pyrophosphate → Dihydropteroate + Diphosphate  (cytosol)
   Genes: NZ_CP069563_1_2402

4. Dihydrofolate synthase, EC 6.3.2.17
   ATP + Dihydropteroate + L-Glutamate → ADP + 7,8-Dihydrofolate + H+ + Phosphate  (cytosol)
   Genes: NZ_CP069563_1_4240

5. Dihydrofolate reductase, EC 1.5.1.3
   7,8-Dihydrofolate + H+ + NADPH ⇌ NADP+ + 5,6,7,8-Tetrahydrofolate  (cytosol)
   Genes: NZ_CP069563_1_3539

6. 1-deoxy-D-xylulose 5-phosphate synthase, EC 2.2.1.7
   Glyceraldehyde 3-phosphate + H+ + Pyruvate → CO2 + 1-deoxy-D-xylulose 5-phosphate  (cytosol)
   Genes: NZ_CP069563_1_2040 or NZ_CP069563_1_3052

7. 1-deoxy-D-xylulose reductoisomerase, EC 1.1.1.267
   1-deoxy-D-xylulose 5-phosphate + H+ + NADPH → 2-C-methyl-D-erythritol 4-phosphate + NADP+  (cytosol)
   Genes: NZ_CP069563_1_3575

8. 2-C-methyl-D-erythritol 4-phosphate cytidylyltransferase, EC 2.7.7.60
   2-C-methyl-D-erythritol 4-phosphate + CTP + H+ → 4-(cytidine 5'-diphospho)-2-C-methyl-D-erythritol + Diphosphate  (cytosol)
   Genes: NZ_CP069563_1_3340

9. 4-(cytidine 5'-diphospho)-2-C-methyl-D-erythritol kinase, EC 2.7.1.148
   4-(cytidine 5'-diphospho)-2-C-methyl-D-erythritol + ATP → 2-phospho-4-(cytidine 5'-diphospho)-2-C-methyl-D-erythritol + ADP + H+  (cytosol)
   Genes: NZ_CP069563_1_200

10. 2-C-methyl-D-erythritol 2,4-cyclodiphosphate synthase, EC 4.6.1.12
   2-phospho-4-(cytidine 5'-diphospho)-2-C-methyl-D-erythritol → 2-C-methyl-D-erythritol 2,4-cyclodiphosphate + CMP  (cytosol)
   Genes: NZ_CP069563_1_3296

11. 2C-methyl-D-erythritol 2,4 cyclodiphosphate dehydratase
   2-C-methyl-D-erythritol 2,4-cyclodiphosphate + 2 Flavodoxin reduced + H+ → 2 Flavodoxin semi oxidized + 1-hydroxy-2-methyl-2-(E)-butenyl 4-diphosphate + H2O  (cytosol)
   Genes: NZ_CP069563_1_118

12. 1-hydroxy-2-methyl-2-(E)-butenyl 4-diphosphate reductase (dmpp), EC 1.17.1.2
   H+ + 1-hydroxy-2-methyl-2-(E)-butenyl 4-diphosphate + NADH → Dimethylallyl diphosphate + H2O + NAD+  (cytosol)
   Genes: NZ_CP069563_1_1885 or NZ_CP069563_1_3527

13. Dimethylallyltranstransferase, EC 2.5.1.1
   Dimethylallyl diphosphate + Isopentenyl diphosphate → Geranyl diphosphate + Diphosphate  (cytosol)
   Genes: NZ_CP069563_1_2683 or NZ_CP069563_1_3530

14. Geranyltranstransferase, EC 2.5.1.10
   Geranyl diphosphate + Isopentenyl diphosphate → Farnesyl diphosphate + Diphosphate  (cytosol)
   Genes: NZ_CP069563_1_2683 or NZ_CP069563_1_3530

15. Octaprenyl pyrophosphate synthase, EC 2.5.1.90
   Farnesyl diphosphate + 5 Isopentenyl diphosphate → All-trans-Octaprenyl diphosphate + 5 Diphosphate  (cytosol)
   Genes: NZ_CP069563_1_2683

16. 1,4-dihydroxy-2-naphthoate octaprenyltransferase
   1,4-Dihydroxy-2-naphthoate + All-trans-Octaprenyl diphosphate → 2-Demethylmenaquinone 8 + CO2 + H+ + Diphosphate  (cytosol)
   Genes: NZ_CP069563_1_3562

17. 1,4-dihydroxy-2-naphthoate octaprenyltransferase, EC 2.5.1.74
   1,4-Dihydroxy-2-naphthoate + H+ + All-trans-Octaprenyl diphosphate → 2-Demethylmenaquinol 8 + CO2 + Diphosphate  (cytosol)
   Genes: NZ_CP069563_1_3562

18. S-adenosylmethione:2-demthylmenaquinole methyltransferase (menaquinone 8), EC 2.1.1.163
   2-Demethylmenaquinol 8 + S-Adenosyl-L-methionine → S-Adenosyl-L-homocysteine + H+ + Menaquinol 8  (cytosol)
   Genes: NZ_CP069563_1_2002

19. Undecaprenyl diphosphate synthase, EC 2.5.1, 2.5.1.31, 2.5.1.
   Farnesyl diphosphate + 8 Isopentenyl diphosphate → 8 Diphosphate + Undecaprenyl diphosphate  (cytosol)
   Genes: NZ_CP069563_1_2348

20. Isopentenyl-diphosphate D-isomerase, EC 5.3.3.2
   Isopentenyl diphosphate ⇌ Dimethylallyl diphosphate  (cytosol)
   Genes: NZ_CP069563_1_3414

21. 1-hydroxy-2-methyl-2-(E)-butenyl 4-diphosphate reductase (ipdp), EC 1.17.1.2
   H+ + 1-hydroxy-2-methyl-2-(E)-butenyl 4-diphosphate + NADH → H2O + Isopentenyl diphosphate + NAD+  (cytosol)
   Genes: NZ_CP069563_1_1885 or NZ_CP069563_1_3527

22. Pyridoxine 5'-phosphate synthase
   1-deoxy-D-xylulose 5-phosphate + NAD+ + O-Phospho-4-hydroxy-L-threonine → CO2 + H+ + 2 H2O + NADH + Pyridoxine 5'-phosphate + Phosphate  (cytosol)
   Genes: NZ_CP069563_1_1850 or NZ_CP069563_1_3335 or (NZ_CP069563_1_1850 and NZ_CP069563_1_3335)

23. Pyridoxine 5'-phosphate oxidase, EC 1.4.3.5
   O2 + Pyridoxine 5'-phosphate → Hydrogen peroxide + Pyridoxal 5'-phosphate  (cytosol)
   Genes: NZ_CP069563_1_1585 or NZ_CP069563_1_1842

24. D-alanine transaminase
   D-Alanine + Pyridoxal 5'-phosphate → Pyridoxamine 5'-phosphate + Pyruvate  (cytosol)
   Genes: NZ_CP069563_1_646

25. Hypothetical enyme, EC 3.1.3.74
   H2O + Pyridoxamine 5'-phosphate → Phosphate + Pyridoxamine  (cytosol)

26. Pyridoxamine kinase, EC 2.7.1.35
   ATP + Pyridoxamine → ADP + H+ + Pyridoxamine 5'-phosphate  (cytosol)
   Genes: NZ_CP069563_1_3670

27. Pyridoxamine 5'-phosphate oxidase, EC 1.4.3.5
   H2O + O2 + Pyridoxamine 5'-phosphate → Hydrogen peroxide + Ammonium + Pyridoxal 5'-phosphate  (cytosol)
   Genes: NZ_CP069563_1_1585 or NZ_CP069563_1_1842

28. Alanine transaminase
   L-Alanine + Pyridoxal 5'-phosphate → Pyridoxamine 5'-phosphate + Pyruvate  (cytosol)
   Genes: NZ_CP069563_1_646

29. Pyridoxal 5-phosphate phosphatase, EC 3.1.3.74
   H2O + Pyridoxal 5'-phosphate → Phosphate + Pyridoxal  (cytosol)
   Genes: NZ_CP069563_1_2629

30. Pyridoxal kinase, EC 2.7.1.35
   ATP + Pyridoxal → ADP + H+ + Pyridoxal 5'-phosphate  (cytosol)
   Genes: NZ_CP069563_1_3670

31. Pyridoxine 5-phosphate phosphatase, EC 3.1.3.74
   H2O + Pyridoxine 5'-phosphate → Phosphate + Pyridoxine  (cytosol)
   Genes: NZ_CP069563_1_2629

32. Pyridoxine kinase, EC 2.7.1.35
   ATP + Pyridoxine → ADP + H+ + Pyridoxine 5'-phosphate  (cytosol)
   Genes: NZ_CP069563_1_3670

33. Pyridoxine 5'-phosphate oxidase (anaerboic
   NAD+ + Pyridoxine 5'-phosphate → H+ + NADH + Pyridoxal 5'-phosphate  (cytosol)

34. Thiazole phosphate synthesis
   ATP + L-Cysteine + 1-deoxy-D-xylulose 5-phosphate + L-Tyrosine → 4-Methyl-5-(2-phosphoethyl)-thiazole + L-Alanine + AMP + CO2 + H+ + H2O + Diphosphate + 4-Hydroxy-benzyl alcohol  (cytosol)
   Genes: NZ_CP069563_1_2413 or NZ_CP069563_1_3405 or (NZ_CP069563_1_255 and NZ_CP069563_1_258) or (NZ_CP069563_1_255 and NZ_CP069563_1_258 and NZ_CP069563_1_260) or (NZ_CP069563_1_255 and NZ_CP069563_1_258 and NZ_CP069563_1_3339)

35. Thiamine-phosphate diphosphorylase, EC 2.5.1.3
   2-Methyl-4-amino-5-hydroxymethylpyrimidine diphosphate + 4-Methyl-5-(2-phosphoethyl)-thiazole + H+ → Diphosphate + Thiamin monophosphate  (cytosol)
   Genes: NZ_CP069563_1_259 or NZ_CP069563_1_537

36. Thiamine-phosphate kinase, EC 2.7.4.16
   ATP + Thiamin monophosphate → ADP + Thiamine diphosphate  (cytosol)
   Genes: NZ_CP069563_1_3814

37. 2-oxoglutarate decarboxylase, EC 4.1.1.71
   2-Oxoglutarate + H+ + Thiamine diphosphate → CO2 + Succinate semialdehyde-thiamin diphosphate anion  (cytosol)
   Genes: NZ_CP069563_1_1673

38. 2-succinyl-6-hydroxy-2,4-cyclohexadiene 1-carboxylate synthase
   Isochorismate + Succinate semialdehyde-thiamin diphosphate anion → 2-Succinyl-6-hydroxy-2,4-cyclohexadiene-1-carboxylate + Pyruvate + Thiamine diphosphate  (cytosol)
   Genes: NZ_CP069563_1_1673

39. O-succinylbenzoate-CoA synthase, EC 4.2.1.113
   2-Succinyl-6-hydroxy-2,4-cyclohexadiene-1-carboxylate → H2O + O-Succinylbenzoate  (cytosol)
   Genes: NZ_CP069563_1_1670

40. O-succinylbenzoate-CoA ligase, EC 6.2.1.26
   ATP + CoA + O-Succinylbenzoate → AMP + Diphosphate + O-Succinylbenzoyl-CoA  (cytosol)

41. Naphthoate synthase, EC 4.1.3.36
   O-Succinylbenzoyl-CoA → CoA + 1,4-Dihydroxy-2-naphthoate  (cytosol)
   Genes: NZ_CP069563_1_1671

42. Acidphosphatase, EC 3.1.3.2
   2 H2O + Thiamine diphosphate → H+ + 2 Phosphate + Thiamin  (cytosol)

43. Thiazole phosphate synthesis
   ATP + Dehydroglycine + 1-deoxy-D-xylulose 5-phosphate + H+ + IscS with bound sulfur + NADPH → 4-Methyl-5-(2-phosphoethyl)-thiazole + AMP + CO2 + 2 H2O + IscS sulfur acceptor protein + NADP+ + Diphosphate  (cytosol)
   Genes: NZ_CP069563_1_254 or NZ_CP069563_1_255 or (NZ_CP069563_1_255 and NZ_CP069563_1_260)

44. ISC Cysteine desulfuration
   L-Cysteine + IscS sulfur acceptor protein → L-Alanine + IscS with bound sulfur  (cytosol)

45. Glutamyl-tRNA synthetase, EC 6.1.1.24
   ATP + L-Glutamate + TRNA (Glu) → AMP + L-Glutamyl-tRNA(Glu) + Diphosphate  (cytosol)
   Genes: NZ_CP069563_1_3097

46. Glutamyl-tRNA reductase, EC 1.2.1.70
   L-Glutamyl-tRNA(Glu) + H+ + NADPH → L-Glutamate 1-semialdehyde + NADP+ + TRNA (Glu)  (cytosol)

47. Glutamate-1-semialdehyde aminotransferase, EC 5.4.3.8
   L-Glutamate 1-semialdehyde ⇌ 5-Amino-4-oxopentanoate  (cytosol)

48. Porphobilinogen synthase, EC 4.2.1.24
   2 5-Amino-4-oxopentanoate → H+ + 2 H2O + Porphobilinogen  (cytosol)

49. Hydroxymethylbilane synthase, EC 4.3.1.8
   H2O + 4 Porphobilinogen → Hydroxymethylbilane + 4 Ammonium  (cytosol)

50. Uroporphyrinogen-III synthase, EC 4.2.1.75
   Hydroxymethylbilane → H2O + Uroporphyrinogen III  (cytosol)

51. Uroporphyrinogen methyltransferase, EC 2.1.1.107
   2 S-Adenosyl-L-methionine + Uroporphyrinogen III → 2 S-Adenosyl-L-homocysteine + Dihydrosirohydrochlorin + H+  (cytosol)
   Genes: NZ_CP069563_1_2235

52. Sirohydrochlorin dehydrogenase (NAD), EC 1.3.1.76
   Dihydrosirohydrochlorin + NAD+ → H+ + NADH + Sirohydrochlorin  (cytosol)
   Genes: NZ_CP069563_1_2235

53. Sirohydrochlorin ferrochelatase, EC 4.99.1.4
   Fe2+ + Sirohydrochlorin → 3 H+ + Siroheme  (cytosol)
   Genes: NZ_CP069563_1_2235

54. Uroporphyrinogen decarboxylase (uroporphyrinogen III), EC 4.1.1.37
   4 H+ + Uroporphyrinogen III → 4 CO2 + Coproporphyrinogen III  (cytosol)

55. Coproporphyrinogen oxidase (O2 required), EC 1.3.3.3
   Coproporphyrinogen III + 2 H+ + O2 → 2 CO2 + 2 H2O + Protoporphyrinogen IX  (cytosol)
   Genes: NZ_CP069563_1_1141 or NZ_CP069563_1_3428

56. Protoporphyrinogen oxidase (aerobic), EC 1.3.3.4
   1.5 O2 + Protoporphyrinogen IX → 3 H2O + Protoporphyrin  (cytosol)
   Genes: NZ_CP069563_1_2345

57. Ferrochelatase, EC 4.99.1.1
   Fe2+ + Protoporphyrin → 2 H+ + Protoheme  (cytosol)

58. Oxygen Independent coproporphyrinogen-III oxidase, EC 1.3.99.22
   2 S-Adenosyl-L-methionine + Coproporphyrinogen III → 2 CO2 + 2 5'-Deoxyadenosine + 2 L-Methionine + Protoporphyrinogen IX  (cytosol)
   Genes: NZ_CP069563_1_1141

59. 5'-deoxyadenosine nuclosidase
   5'-Deoxyadenosine + H2O → 5'-deoxyribose + Adenine  (cytosol)

60. O-Phospho-4-hydroxy-L-threonine:2-oxoglutarate aminotransferase, EC 2.6.1.52
   L-Glutamate + 2-Oxo-3-hydroxy-4-phosphobutanoate ⇌ 2-Oxoglutarate + O-Phospho-4-hydroxy-L-threonine  (cytosol)
   Genes: NZ_CP069563_1_1064

61. 4-Hydroxy-L-threonine synthase, EC 4.2.3.1
   H2O + O-Phospho-4-hydroxy-L-threonine → 4-Hydroxy-L-threonine + Phosphate  (cytosol)
   Genes: NZ_CP069563_1_2259

62. 4-Hydroxy-L-threonine kinase, EC 2.7.1
   4-Hydroxy-L-threonine + ATP → ADP + H+ + O-Phospho-4-hydroxy-L-threonine  (cytosol)

63. 4-amino-2-methyl-5-phosphomethylpyrimidine synthetase
   5-amino-1-(5-phospho-D-ribosyl)imidazole + H2O → 4-Amino-2-methyl-5-phosphomethylpyrimidine + 2 Formate + 4 H+  (cytosol)
   Genes: NZ_CP069563_1_257

64. Phosphomethylpyrimidine kinase, EC 2.7.4.7
   4-Amino-2-methyl-5-phosphomethylpyrimidine + ATP → 2-Methyl-4-amino-5-hydroxymethylpyrimidine diphosphate + ADP  (cytosol)
   Genes: NZ_CP069563_1_537

65. 4-amino-2-methyl-5-phosphomethylpyrimidine synthetase
   5-amino-1-(5-phospho-D-ribosyl)imidazole + H2O + NAD+ → 4-Amino-2-methyl-5-phosphomethylpyrimidine + 2 Formate + 3 H+ + NADH  (cytosol)
   Genes: NZ_CP069563_1_257

66. Aspartate 1-decarboxylase, EC 4.1.1.15
   L-Aspartate + H+ → Beta-Alanine + CO2  (cytosol)
   Genes: NZ_CP069563_1_1919

67. Pantothenate synthase, EC 6.3.2.1
   Beta-Alanine + ATP + (R)-Pantoate → AMP + H+ + (R)-Pantothenate + Diphosphate  (cytosol)
   Genes: NZ_CP069563_1_1920

68. Pantothenate kinase, EC 2.7.1.33
   ATP + (R)-Pantothenate → D-4'-Phosphopantothenate + ADP + H+  (cytosol)
   Genes: NZ_CP069563_1_1858 or NZ_CP069563_1_4065

69. Phosphopantothenate-cysteine ligase, EC 6.3.2.5
   D-4'-Phosphopantothenate + CTP + L-Cysteine → N-((R)-4-Phosphopantothenoyl)-L-cysteine + CMP + H+ + Diphosphate  (cytosol)
   Genes: NZ_CP069563_1_4235

70. Phosphopantothenoylcysteine decarboxylase, EC 4.1.1.36
   N-((R)-4-Phosphopantothenoyl)-L-cysteine + H+ → CO2 + Pantetheine 4'-phosphate  (cytosol)
   Genes: NZ_CP069563_1_4235

71. Pantetheine-phosphate adenylyltransferase, EC 2.7.7.3
   ATP + H+ + Pantetheine 4'-phosphate → Dephospho-CoA + Diphosphate  (cytosol)
   Genes: NZ_CP069563_1_2814

72. Dephospho-CoA kinase, EC 2.7.1.24
   ATP + Dephospho-CoA → ADP + CoA + H+  (cytosol)
   Genes: NZ_CP069563_1_1759

73. L-aspartate oxidase, EC 1.4.3.16
   L-Aspartate + O2 → H+ + Hydrogen peroxide + Iminoaspartate  (cytosol)

74. Quinolinate synthase, EC 2.5.1.72
   Dihydroxyacetone phosphate + Iminoaspartate → 2 H2O + Phosphate + Quinolinate  (cytosol)
   Genes: NZ_CP069563_1_2775

75. Nicotinate-nucleotide diphosphorylase (carboxylating), EC 2.4.2.19
   2 H+ + 5-Phospho-alpha-D-ribose 1-diphosphate + Quinolinate → CO2 + Nicotinate D-ribonucleotide + Diphosphate  (cytosol)
   Genes: NZ_CP069563_1_1571

76. Biotin synthase, EC 2.8.1.6
   Dethiobiotin + 2 Sulfur ⇌ Biotin + Hydrogen sulfide  (cytosol)
   Genes: NZ_CP069563_1_3406

77. 3,4-Dihydroxy-2-butanone-4-phosphate synthase, EC 4.1.99.12
   D-Ribulose 5-phosphate → 3,4-dihydroxy-2-butanone 4-phosphate + Formate + H+  (cytosol)
   Genes: NZ_CP069563_1_1801 or NZ_CP069563_1_2275

78. Riboflavin synthase, EC 2.5.1.78
   4-(1-D-Ribitylamino)-5-aminouracil + 3,4-dihydroxy-2-butanone 4-phosphate → 6,7-Dimethyl-8-(1-D-ribityl)lumazine + 2 H2O + Phosphate  (cytosol)
   Genes: NZ_CP069563_1_1967 or (NZ_CP069563_1_1967 and NZ_CP069563_1_42)

79. Riboflavin synthase, EC 2.5.1.9
   2 6,7-Dimethyl-8-(1-D-ribityl)lumazine → 4-(1-D-Ribitylamino)-5-aminouracil + Riboflavin  (cytosol)
   Genes: NZ_CP069563_1_1967 or (NZ_CP069563_1_1967 and NZ_CP069563_1_42)

80. Flavin reductase, EC 1.5.1.41
   H+ + NADPH + Riboflavin → NADP+ + Reduced riboflavin  (cytosol)
   Genes: NZ_CP069563_1_43

81. Flavin reductase (NAD), EC 1.5.1.41
   H+ + NADH + Riboflavin → NAD+ + Reduced riboflavin  (cytosol)
   Genes: NZ_CP069563_1_43

82. Riboflavin kinase, EC 2.7.1.26
   ATP + Riboflavin → ADP + FMN + H+  (cytosol)
   Genes: NZ_CP069563_1_3009

83. FMN adenylyltransferase, EC 2.7.7.2
   ATP + FMN + H+ → FAD + Diphosphate  (cytosol)
   Genes: NZ_CP069563_1_3009

84. FMN reductase, EC 1.5.1.42
   FMN + H+ + NADH → Reduced FMN + NAD+  (cytosol)
   Genes: NZ_CP069563_1_3524

85. 2,3-dihydroxybenzoylserine hydrolase
   2,3-dihydroxybenzoylserine + H2O → 2,3-Dihydroxybenzoate + L-Serine  (cytosol)

86. 2,3-dihydroxybenzoate adenylate synthase, EC 2.7.7.58
   2,3-Dihydroxybenzoate + ATP + H+ → (2,3-Dihydroxybenzoyl)adenylate + Diphosphate  (cytosol)
   Genes: NZ_CP069563_1_1669

87. Enterochelin synthase
   3 (2,3-Dihydroxybenzoyl)adenylate + 3 L-seryl-AMP → 6 AMP + Enterochelin + 9 H+  (cytosol)

88. (L-seryl)adenylate synthase
   ATP + H+ + L-Serine ⇌ Diphosphate + L-seryl-AMP  (cytosol)

89. Erythrose 4-phosphate dehydrogenase, EC 1.2.1.72
   D-Erythrose 4-phosphate + H2O + NAD+ ⇌ 4-Phospho-D-erythronate + 2 H+ + NADH  (cytosol)
   Genes: NZ_CP069563_1_1956

90. Erythronate 4-phosphate (4per) dehydrogenase, EC 1.1.1.290
   4-Phospho-D-erythronate + NAD+ ⇌ H+ + NADH + 2-Oxo-3-hydroxy-4-phosphobutanoate  (cytosol)
   Genes: NZ_CP069563_1_1063 or NZ_CP069563_1_2611

91. GDP diphosphokinase, EC 2.7.6.5
   ATP + GDP → AMP + H+ + Guanosine 3',5'-bis(diphosphate)  (cytosol)
   Genes: NZ_CP069563_1_2142 or NZ_CP069563_1_682

92. Guanosine-3',5'-bis(diphosphate) 3'-diphosphatase, EC 3.1.7.2
   H2O + Guanosine 3',5'-bis(diphosphate) → GDP + Diphosphate  (cytosol)
   Genes: NZ_CP069563_1_1880 or NZ_CP069563_1_2142

93. Glutathione oxidoreductase, EC 1.8.1.7
   Oxidized glutathione + H+ + NADPH ⇌ 2 Reduced glutathione + NADP+  (cytosol)
   Genes: NZ_CP069563_1_1550

94. GTP cyclohydrolase I, EC 3.5.4.16
   GTP + H2O → 2-Amino-4-hydroxy-6-(erythro-1,2,3-trihydroxypropyl)dihydropteridine triphosphate + Formate + H+  (cytosol)
   Genes: NZ_CP069563_1_1574 or NZ_CP069563_1_3348

95. Dihydroneopterin triphosphate pyrophosphatase, EC 3.6.1.67
   2-Amino-4-hydroxy-6-(erythro-1,2,3-trihydroxypropyl)dihydropteridine triphosphate + H2O → Dihydroneopterin monophosphate + H+ + Diphosphate  (cytosol)
   Genes: NZ_CP069563_1_3841 or NZ_CP069563_1_4183

96. Dihydroneopterin monophosphate dephosphorylase, EC 3.6.1.-
   Dihydroneopterin monophosphate + H2O → Dihydroneopterin + Phosphate  (cytosol)
   Genes: NZ_CP069563_1_3841

97. Dihydroneopterin aldolase reversible, EC 4.1.2.25
   Dihydroneopterin ⇌ 6-hydroxymethyl dihydropterin + Glycolaldehyde  (cytosol)
   Genes: NZ_CP069563_1_3445 or NZ_CP069563_1_4015

98. 6-hydroxymethyl-dihydropterin pyrophosphokinase, EC 2.7.6.3
   6-hydroxymethyl dihydropterin + ATP → 6-hydroxymethyl-dihydropterin pyrophosphate + AMP + H+  (cytosol)
   Genes: NZ_CP069563_1_2717

99. GTP cyclohydrolase II (25drapp), EC 3.5.4.25
   GTP + 3 H2O → 2,5-Diamino-6-(ribosylamino)-4-(3H)-pyrimidinone 5'-phosphate + Formate + 2 H+ + Diphosphate  (cytosol)
   Genes: NZ_CP069563_1_2275

100. Diaminohydroxyphosphoribosylaminopryrimidine deaminase (25drapp), EC 3.5.4.26
   2,5-Diamino-6-(ribosylamino)-4-(3H)-pyrimidinone 5'-phosphate + H+ + H2O → 5-Amino-6-(5'-phosphoribosylamino)uracil + Ammonium  (cytosol)
   Genes: NZ_CP069563_1_2346

101. 5-amino-6-(5-phosphoribosylamino)uracil reductase, EC 1.1.1.193
   5-Amino-6-(5'-phosphoribosylamino)uracil + H+ + NADPH → 5-Amino-6-(5'-phosphoribitylamino)uracil + NADP+  (cytosol)
   Genes: NZ_CP069563_1_1967 or NZ_CP069563_1_2346

102. Pyrimidine phosphatase, EC 3.1.3.-
   5-Amino-6-(5'-phosphoribitylamino)uracil + H2O → 4-(1-D-Ribitylamino)-5-aminouracil + Phosphate  (cytosol)
   Genes: NZ_CP069563_1_1967

103. GTP diphosphokinase, EC 2.7.6.5
   ATP + GTP → AMP + Guanosine 3'-diphosphate 5'-triphosphate + H+  (cytosol)
   Genes: NZ_CP069563_1_2142 or NZ_CP069563_1_682

104. Guanosine 3'-diphosphate 5'-triphosphate 3'-diphosphatase, EC 3.1.7.2
   Guanosine 3'-diphosphate 5'-triphosphate + H2O → GTP + Diphosphate  (cytosol)
   Genes: NZ_CP069563_1_1880 or NZ_CP069563_1_2142

105. Hydroxyethylthiazole kinase, EC 2.7.1.50
   4-Methyl-5-(2-hydroxyethyl)-thiazole + ATP → 4-Methyl-5-(2-phosphoethyl)-thiazole + ADP + H+  (cytosol)

106. Hydroxymethylpyrimidine kinase (ATP), EC 2.7.1.49
   4-Amino-5-hydroxymethyl-2-methylpyrimidine + ATP → 4-Amino-2-methyl-5-phosphomethylpyrimidine + ADP + H+  (cytosol)
   Genes: NZ_CP069563_1_3670 or NZ_CP069563_1_537

107. Isochorismate synthase, EC 5.4.4.2
   Chorismate ⇌ Isochorismate  (cytosol)
   Genes: NZ_CP069563_1_1674

108. Lipoyl(octanoyl) transferase
   H+ + Octanoyl-ACP (n-C8:0ACP) → Acyl carrier protein + Octanoate (protein bound)  (cytosol)
   Genes: NZ_CP069563_1_1048

109. Lipoate synthase
   [4Fe-4S] iron-sulfur cluster + 2 S-Adenosyl-L-methionine + H+ + NAD+ + Octanoate (protein bound) → [2Fe-2S] iron-sulfur cluster + 2 5'-Deoxyadenosine + 2 Fe2+ + Lipoate (protein bound) + 2 L-Methionine + NADH  (cytosol)
   Genes: NZ_CP069563_1_1945

110. Biotin synthase
   [2Fe-2S] iron-sulfur cluster + S-Adenosyl-L-methionine + Dethiobiotin → [2Fe-1S] desulfurated iron-sulfur cluster + Biotin + 5'-Deoxyadenosine + H+ + L-Methionine  (cytosol)

111. SUF [2Fe-2S] regeneration
   [2Fe-1S] desulfurated iron-sulfur cluster + ATP + H2O + SufBCD scaffold complex + SufSE with bound sulfur → ADP + 5 H+ + Phosphate + SufBCD with bound [2Fe-2S] cluster + SufSE sulfur acceptor complex  (cytosol)
   Genes: (NZ_CP069563_1_2568 and NZ_CP069563_1_2569 and NZ_CP069563_1_3013) or (NZ_CP069563_1_2567 and NZ_CP069563_1_2568 and NZ_CP069563_1_2569 and NZ_CP069563_1_3013) or (NZ_CP069563_1_2568 and NZ_CP069563_1_2569 and NZ_CP069563_1_2571 and NZ_CP069563_1_3013) or (NZ_CP069563_1_2567 and NZ_CP069563_1_2568 and NZ_CP069563_1_2569 and NZ_CP069563_1_2571 and NZ_CP069563_1_3013)

112. SUF [2Fe-2S] Synthesis II
   ATP + FADH2 + 2 Fe2+ + H2O + SufBCD with bound [2Fe-2S] cluster + 2 SufSE with bound sulfur → ADP + FAD + 7 H+ + Phosphate + SufBCD with two bound [2Fe-2S] clusters + 2 SufSE sulfur acceptor complex  (cytosol)
   Genes: (NZ_CP069563_1_2568 and NZ_CP069563_1_2569 and NZ_CP069563_1_3013) or (NZ_CP069563_1_2567 and NZ_CP069563_1_2568 and NZ_CP069563_1_2569 and NZ_CP069563_1_3013) or (NZ_CP069563_1_2568 and NZ_CP069563_1_2569 and NZ_CP069563_1_2571 and NZ_CP069563_1_3013) or (NZ_CP069563_1_2567 and NZ_CP069563_1_2568 and NZ_CP069563_1_2569 and NZ_CP069563_1_2571 and NZ_CP069563_1_3013)

113. SUF [4Fe-4S] Reduction
   FADH2 + 2 H+ + SufBCD with two bound [2Fe-2S] clusters → FAD + SufBCD with bound [4Fe-4S] cluster  (cytosol)
   Genes: (NZ_CP069563_1_2568 and NZ_CP069563_1_2569) or (NZ_CP069563_1_2568 and NZ_CP069563_1_2569 and NZ_CP069563_1_2571)

114. SUF [4Fe-4S] Transfer
   4 H+ + SufBCD with bound [4Fe-4S] cluster → [4Fe-4S] iron-sulfur cluster + SufBCD scaffold complex  (cytosol)
   Genes: NZ_CP069563_1_2568 and NZ_CP069563_1_2569 and NZ_CP069563_1_2571

115. Iron-sulfur cluster damage (peroxide, spontaneous)
   2 [4Fe-4S] iron-sulfur cluster + 2 H+ + Hydrogen peroxide → 2 [3Fe-4S] damaged iron-sulfur cluster + 2 Fe3+ + 2 H2O  (cytosol)
   Genes: none (spontaneous)

116. Iron-sulfur cluster repair
   [3Fe-4S] damaged iron-sulfur cluster + Fe2+ → [4Fe-4S] iron-sulfur cluster  (cytosol)
   Genes: NZ_CP069563_1_3792

117. SUF Cysteine desulfuration
   L-Cysteine + SufSE sulfur acceptor complex → L-Alanine + SufSE with bound sulfur  (cytosol)
   Genes: NZ_CP069563_1_3013 or (NZ_CP069563_1_2567 and NZ_CP069563_1_3013)

118. SUF [2Fe-2S] Transfer
   4 H+ + SufBCD with bound [2Fe-2S] cluster → [2Fe-2S] iron-sulfur cluster + SufBCD scaffold complex  (cytosol)
   Genes: NZ_CP069563_1_2568 and NZ_CP069563_1_2569 and NZ_CP069563_1_2571

119. 3-methyl-2-oxobutanoate hydroxymethyltransferase, EC 2.1.2.11
   3-Methyl-2-oxobutanoate + H2O + 5,10-Methylenetetrahydrofolate → 2-Dehydropantoate + 5,6,7,8-Tetrahydrofolate  (cytosol)
   Genes: NZ_CP069563_1_685

120. 2-dehydropantoate 2-reductase, EC 1.1.1.169
   2-Dehydropantoate + H+ + NADPH → NADP+ + (R)-Pantoate  (cytosol)

121. NAD diphosphatase, EC 3.6.1.9
   H2O + NAD+ → AMP + 2 H+ + NMN  (cytosol)
   Genes: NZ_CP069563_1_1552 or NZ_CP069563_1_392

122. Nicotinamide-nucleotide adenylyltransferase, EC 2.7.7.18
   ATP + H+ + NMN → NAD+ + Diphosphate  (cytosol)
   Genes: NZ_CP069563_1_3564

123. NAD kinase, EC 2.7.1.23
   ATP + NAD+ → ADP + H+ + NADP+  (cytosol)
   Genes: NZ_CP069563_1_3334

124. NAD synthase (nh3), EC 6.3.1.5
   ATP + Deamino-NAD+ + Ammonium → AMP + H+ + NAD+ + Diphosphate  (cytosol)
   Genes: NZ_CP069563_1_4078

125. Nicotinamidase, EC 3.5.1.19
   H2O + Nicotinamide → Nicotinate + Ammonium  (cytosol)
   Genes: NZ_CP069563_1_3769

126. Octanoate non-lipoylated apo domain ligase
   ATP + H+ + Octanoate (n-C8:0) → AMP + Octanoate (protein bound) + Diphosphate  (cytosol)
   Genes: NZ_CP069563_1_1432

127. Tyrosine lyase, EC 4.1.99.19
   S-Adenosyl-L-methionine + NADPH + L-Tyrosine → P-Cresol + 5'-Deoxyadenosine + Dehydroglycine + H+ + L-Methionine + NADP+  (cytosol)
   Genes: NZ_CP069563_1_258

128. L-aspartate oxidase, EC 1.5.99
   L-Aspartate + Fumarate → H+ + Iminoaspartate + Succinate  (cytosol)